Recon2.v04 (opencobra/cobratoolbox): Starch and sucrose metabolism
Organism: Homo sapiens
33 reactions and 28 genes.

1. alpha-amylase, extracellular (strch1 -> strch2), EC 3.2.1.1
   8 H2O + starch, structure 1 (1,6-{7[1,4-Glc], 4[1,4-Glc]}) → 8 D-glucose + starch, structure 2 (1,6-{2[1,4-Glc], [1,4-Glc]})  (extracellular space)
   Genes: (SLC3A2) or (AMY2B) or (AMY1C) or (AMY1A) or (AMY1B) or (SLC3A1 and SLC7A9) or (AMY1A) or (AMY2A)

2. RE0915, EC 3.2.1.1
   H2O + Maltotetraose ⇌ D-glucose + maltotriose  (extracellular space)
   Genes: (AMY2B) or (LYZL1) or (AMY1A) or (AMY1B) or (AMY1C) or (AMY2A) or (AMY1A) or (AMY1B) or (AMY1C) or (AMY2A)
   Evidence: PMID 385176, 8528071, 890964

3. RE0926, EC 3.2.1.1
   H2O + maltopentaose ⇌ D-glucose + Maltotetraose  (extracellular space)
   Genes: (AMY1A) or (AMY1B) or (AMY1C) or (AMY2A) or (AMY1A) or (AMY1B) or (AMY1C) or (AMY2A) or (AMY2B) or (LYZL1)
   Evidence: PMID 385176, 8528071, 890964

4. RE0935, EC 3.2.1.1
   H2O + Maltohexaose ⇌ D-glucose + maltopentaose  (extracellular space)
   Genes: (AMY1A) or (AMY1B) or (AMY1C) or (AMY2A) or (AMY1A) or (AMY1B) or (AMY1C) or (AMY2A) or (AMY2B) or (LYZL1)
   Evidence: PMID 385176, 8528071, 890964

5. RE0944, EC 3.2.1.1
   H2O + maltoheptaose ⇌ D-glucose + Maltohexaose  (extracellular space)
   Genes: (AMY1A) or (AMY1B) or (AMY1C) or (AMY2A) or (AMY1A) or (AMY1B) or (AMY1C) or (AMY2A) or (AMY2B) or (LYZL1)
   Evidence: PMID 385176, 8528071, 890964

6. RE0958, EC 3.2.1.1
   H2O + maltodecaose ⇌ D-glucose + maltononaose  (extracellular space)
   Genes: (AMY1A) or (AMY1B) or (AMY1C) or (AMY2A) or (AMY1A) or (AMY1B) or (AMY1C) or (AMY2A) or (AMY2B) or (LYZL1)
   Evidence: PMID 8528071, 890964

7. Maltodextrin glucosidase (maltotriose), extracellular, EC 3.2.1.20
   H2O + maltotriose → D-glucose + Maltose  (extracellular space)
   Genes: MGAM
   Evidence: PMID 3143729

8. alpha-glucosidase, extracellular, EC 3.2.1.20
   H2O + Maltose → 2 D-glucose  (extracellular space)
   Genes: MGAM
   Evidence: PMID 3143729

9. oligo-1,6-glucosidase (strch2 ->strch3), extracellular, EC 3.2.1.10
   H2O + starch, structure 2 (1,6-{2[1,4-Glc], [1,4-Glc]}) → D-glucose + Maltose  (extracellular space)
   Genes: SI

10. alpha-amylase, extracellular (glygn2 -> glygn4), EC 3.2.1.1
   8 H2O + glycogen, structure 2 (glycogenin-1,6-{7[1,4-Glc], 4[1,4-Glc]}) → 8 D-glucose + glycogen, structure 4 (glycogenin-1,6-{2[1,4-Glc], [1,4-Glc]})  (extracellular space)
   Genes: (SLC3A2) or (AMY2B) or (AMY1C) or (AMY1A) or (AMY1B) or (SLC3A1 and SLC7A9) or (AMY1A) or (AMY2A)

11. oligo-1,6-glucosidase (glygn4 -> glygn5), extracellular, EC 3.2.1.10
   H2O + glycogen, structure 4 (glycogenin-1,6-{2[1,4-Glc], [1,4-Glc]}) → D-glucose + glycogen, structure 5 (glycogenin-2[1,4-Glc])  (extracellular space)
   Genes: SI

12. glucoamylase, extracellular (glygn5 -> malt), EC 3.2.1.3
   H2O + glycogen, structure 5 (glycogenin-2[1,4-Glc]) → Maltose + Tyr-194 of apo-glycogenin protein (primer for glycogen synthesis)  (extracellular space)
   Genes: MGAM
   Evidence: PMID 3143729

13. Maltodextrin glucosidase (maltotriose), lysosome, EC 3.2.1.20
   H2O + maltotriose → D-glucose + Maltose  (lysosome)
   Genes: GAA
   Evidence: PMID 3049072

14. alpha-glucosidase, lysosomal, EC 3.2.1.20
   H2O + Maltose → 2 D-glucose  (lysosome)
   Genes: GAA
   Evidence: PMID 3049072

15. alpha,alpha-trehalase, EC 3.2.1.28
   H2O + Trehalose → 2 D-glucose  (cytosol)
   Genes: (PGGHG) or (TREH)

16. alpha,alpha-trehalase, EC 3.2.1.28
   H2O + Trehalose → 2 D-glucose  (extracellular space)
   Genes: TREH
   Evidence: PMID 12065209, 9427547

17. UDPglucose 6-dehydrogenase, EC 1.1.1.22
   H2O + 2 NAD+ + UDPglucose → 3 H+ + 2 NADH + UDP-D-glucuronate  (cytosol)
   Genes: UGDH
   Evidence: PMID 9296457, 9737970

18. UDPglucose pyrophosphohydrolase, EC 3.6.1.9
   H2O + UDPglucose → 2 H+ + D-Glucose 1-phosphate + UMP  (cytosol)
   Genes: (ENPP1) or (ENPP3) or (ENPP2)

19. UDPglucose pyrophosphohydrolase Pyrimidine metabolism / Starch and sucrose metabolism EC:3.6.1.45
   H2O + UDPglucose → 2 H+ + UMP + D-Glucose 1-phosphate  (extracellular space)
   Genes: ENPP3 or ENPP1
   Evidence: PMID 11579996, 11946484, 12429023, 12846830, 1315502, 2822037, 2848456, 3001038, 4403504, 7532398, 7860751, 8001561

20. RE0944, EC 3.2.1.1
   H2O + maltoheptaose ⇌ D-Fructose + Maltohexaose  (cytosol)
   Evidence: PMID 385176, 8528071, 890964

21. RE0915, EC 3.2.1.1
   H2O + Maltotetraose ⇌ D-Fructose + maltotriose  (cytosol)
   Evidence: PMID 385176, 8528071, 890964

22. RE0926, EC 3.2.1.1
   H2O + maltopentaose ⇌ D-Fructose + Maltotetraose  (cytosol)
   Evidence: PMID 385176, 8528071, 890964

23. RE0935, EC 3.2.1.1
   H2O + Maltohexaose ⇌ D-Fructose + maltopentaose  (cytosol)
   Evidence: PMID 385176, 8528071, 890964

24. RE0958, EC 3.2.1.1
   H2O + maltodecaose ⇌ D-Fructose + maltononaose  (cytosol)
   Evidence: PMID 8528071, 890964

25. Maltodextrin glucosidase (maltotriose), EC 3.2.1.20
   H2O + maltotriose → D-glucose + Maltose  (cytosol)
   Genes: GANC
   Evidence: PMID 12370436

26. alpha-glucosidase, EC 3.2.1.20
   H2O + Maltose → 2 D-glucose  (cytosol)
   Genes: (MGAM) or (GAA) or (GANC)
   Evidence: PMID 12370436, 7018580

27. glycogenin self-glucosylation
   8 UDPglucose + Tyr-194 of apo-glycogenin protein (primer for glycogen synthesis) → 8 H+ + 8 UDP + primed glycogenin (glycogenin-8[1,4-Glc])  (cytosol)
   Genes: (GYG2) and (GYS2) or (GYS2) and (GYG1) or (GYS1) and (GYG1) or (GYG2) and (GYS1)
   Evidence: PMID 15238248, 8602861, 9857012

28. glycogen synthase (ggn -> glygn1), EC 2.4.1.11
   3 UDPglucose + primed glycogenin (glycogenin-8[1,4-Glc]) → 3 H+ + 3 UDP + glycogen, structure 1 (glycogenin-11[1,4-Glc])  (cytosol)
   Genes: (GYG2) and (GYS1) or (GYS2) and (GYG1) or (GYS1) and (GYG1) or (GYG2) and (GYS2)
   Evidence: PMID 15238248

29. 1,4-alpha-glucan branching enzyme (glygn1 -> glygn2), EC 2.4.1.18
   glycogen, structure 1 (glycogenin-11[1,4-Glc]) → glycogen, structure 2 (glycogenin-1,6-{7[1,4-Glc], 4[1,4-Glc]})  (cytosol)
   Genes: GBE1
   Evidence: PMID 8463281

30. glycogen phosphorylase (glygn2 -> dxtrn), EC 2.4.1.1
   3 phosphate + glycogen, structure 2 (glycogenin-1,6-{7[1,4-Glc], 4[1,4-Glc]}) → 3 D-Glucose 1-phosphate + phosphorylase-limit dextrin (glycogenin-1,6{4[1,4-Glc], 4[1,4-Glc]})  (cytosol)
   Genes: (PYGB) or (PYGM) or (PYGL)
   Evidence: PMID 3346228

31. glycogen debranching enzyme, EC 3.2.1.33
   H2O + phosphorylase-limit dextrin (glycogenin-1,6{4[1,4-Glc], 4[1,4-Glc]}) → D-glucose + glycogen, structure 3 (glycogenin-7[1,4-Glc])  (cytosol)
   Genes: (AGL) or (AGL) or (AGL) or (AGL) or (AGL) or (AGL)
   Evidence: PMID 1374391
   Note: lumped reaction, combination of 4-alpha-D-glucanotransferase (2.4.1.25) and amylo-alpha-1,6-glucosidase (3.2.1.33) NCD

32. glycogen phosphorylase (amyls -> glc-D), EC 2.4.1.1
   7 H2O + glycogen, structure 3 (glycogenin-7[1,4-Glc]) → 7 D-glucose + Tyr-194 of apo-glycogenin protein (primer for glycogen synthesis)  (cytosol)
   Genes: (PYGB) or (PYGL) or (PYGM)
   Evidence: PMID 3346228

33. EC:2.4.1.1
   7 phosphate + glycogen, structure 3 (glycogenin-7[1,4-Glc]) → 7 D-Glucose 1-phosphate + primed glycogenin (glycogenin-8[1,4-Glc])  (cytosol)
   Genes: PYGL
   Evidence: PMID 12133002, 4475632, 5810070 Closed in the default model.

Genes: SLC3A2, AMY2B, AMY1C, AMY1A, AMY1B, SLC3A1, SLC7A9, AMY2A, MGAM, GYG2, GYS2, GYG1, GYS1, GBE1, AGL, PYGB, PYGM, PYGL, GAA, GANC, SI, PGGHG, TREH, UGDH, ENPP1, ENPP3, ENPP2, LYZL1